Pyruvate metabolism in Sodalis glossinidius (strain morsitans)
Subsystem of Path2Models BMID000000141253, a genome-scale metabolic model of Sodalis glossinidius (strain morsitans). It holds 28 reactions and 33 genes.
The model assigns no subsystems; reactions are grouped by the KEGG pathway of their KEGG reaction, so a group may be only a fragment of its pathway. Arrows are two-way because the pipeline did not curate directions.

reaction | equation | compartment | EC | gene rule | PMID
MNXR4502_i: acetyl-CoA:phosphate acetyltransferase | CoA + acetyl phosphate(2-) <=> acetyl-CoA(4-) + phosphate | intracellular | 2.3.1.8 | SG1607 | -
MNXR15075_i: acetyl-CoA:enzyme N6-(dihydrolipoyl)lysine S-acetyltransferase | dihydrolipoylprotein + acetyl-CoA(4-) <=> CoA + [Dihydrolipoyllysine-residue acetyltransferase] S-acetyldihydrolipoyllysine | intracellular | 2.3.1.12 | SG0468 or SG0467 or SG0469 | -
MNXR59470_i: R03270 | H(+) + [Dihydrolipoyllysine-residue acetyltransferase] S-acetyldihydrolipoyllysine + Thiamine diphosphate <=> 2-Hydroxyethyl-ThPP + Enzyme N6-(lipoyl)lysine | intracellular | 1.2.4.1 | SG0467 or SG0468 or SG0469 | -
MNXR59103_i: pyruvate:thiamin diphosphate acetaldehydetransferase (decarboxylating) | H(+) + H(+) + pyruvate + Thiamine diphosphate <=> CO(2) + 2-Hydroxyethyl-ThPP | intracellular | 1.2.4.1, 2.2.1.6, 4.1.1.1 | SG0467 or SG2396 or SG2397 or SG0468 or SG0469 | -
MNXR4383_i: ATP:oxaloacetate carboxy-lyase (transphosphorylating;phosphoenolpyruvate-forming) | CO(2) + ADP + phosphoenolpyruvate <=> ATP + oxaloacetate | intracellular | 4.1.1.49 | SG2317 | -
MNXR59231_i: (S)-Malate:(acceptor) oxidoreductase | H(+) + FAD + (S)-malate <=> H(+) + FADH2 + oxaloacetate | intracellular | 1.1.5.4, 1.1.99.16 | SG1751 | -
MNXR4381_i: phosphate:oxaloacetate carboxy-lyase (adding phosphate;phosphoenolpyruvate-forming) | H(+) + oxaloacetate + phosphate <=> CO(2) + H2O + phosphoenolpyruvate | intracellular | 4.1.1.31 | SG2317 | -
MNXR3470_i: (S)-malate:NAD+ oxidoreductase (decarboxylating) | NAD(+) + (S)-malate <=> NADH(2-) + CO(2) + pyruvate | intracellular | 1.1.1.38, 1.1.1.39, 1.1.1.40, 4.1.1.3 | SG0967 | -
MNXR56605_i: pyruvate:ferredoxin 2-oxidoreductase (CoA-acetylating) | H(+) + CO(2) + reduced ferredoxin + acetyl-CoA(4-) <=> CoA + oxidized ferredoxin + pyruvate | intracellular | 1.2.7.-, 1.2.7.1 | SG0467 or SG0468 or SG0469 or SG0988 | -
MNXR4545_i: ATP:pyruvate 2-O-phosphotransferase | pyruvate + ATP <=> H(+) + ADP + phosphoenolpyruvate | intracellular | 2.7.1.40 | SG1268 or SG1438 or SG1764 or SG1429 | -
MNXR4414_i: ATP:pyruvate,water phosphotransferase | H2O + pyruvate + ATP <=> 2 H(+) + AMP + phosphoenolpyruvate + phosphate | intracellular | 2.7.9.2 | SG1429 or SG1268 or SG1438 | -
MNXR15015_i: NTP:pyruvate O2-phosphotransferase | pyruvate + ribonucleoside triphosphate <=> ribonucleoside diphosphate + phosphoenolpyruvate | intracellular | 2.7.1.40 | SG1268 or SG1438 or SG1429 | -
MNXR55831_i: GTP:oxaloacetate carboxy-lyase (adding GTP;phosphoenolpyruvate-forming) | H(+) + oxaloacetate + GTP <=> CO(2) + GDP(2-) + phosphoenolpyruvate | intracellular | 4.1.1.32 | SG2317 | -
MNXR57656_i: ITP:oxaloacetate carboxy-lyase (adding ITP; phosphoenolpyruvate-forming) | H(+) + CO(2) + phosphoenolpyruvate + IDP <=> ITP(3-) + oxaloacetate | intracellular | 4.1.1.32, 4.1.1.49 | SG2317 | -
MNXR4175_i: Acetyl-CoA:formate C-acetyltransferase | CoA + pyruvate <=> acetyl-CoA(4-) + formate | intracellular | 1.97.1.4, 2.3.1.54 | SG0988 or SG0467 or SG0468 or SG0469 | -
MNXR3135_i: acetyl-CoA:3-methyl-2-oxobutanoate C-acetyltransferase (thioester-hydrolysing, carboxymethyl-forming) | H2O + acetyl-CoA(4-) + 3-methyl-2-oxobutanoate <=> H(+) + CoA + (2S)-2-isopropylmalate(2-) | intracellular | 2.3.3.13, 4.1.3.12 | SG0437 | -
MNXR56276_i: acetyl adenylate:CoA acetyltransferase | H(+) + AMP + acetyl-CoA(4-) <=> CoA + acetyl AMP | intracellular | 6.2.1.1 | SG2122 | -
MNXR56306_i: ATP:acetate adenylyltransferase | H(+) + acetate + ATP <=> diphosphate(3-) + acetyl AMP | intracellular | 6.2.1.1 | SG2122 | -
MNXR8294_i: diphosphate:acetate phosphotransferase | acetyl phosphate(2-) + phosphate <=> diphosphate(3-) + acetate | intracellular | 2.7.2.12 | SG1606 | -
MNXR390_i: ATP:acetate phosphotransferase | acetyl phosphate(2-) + ADP <=> acetate + ATP | intracellular | 2.7.2.1, 2.7.2.15 | SG1606 | -
MNXR461_i: Acetyl phosphate phosphohydrolase | H2O + acetyl phosphate(2-) <=> H(+) + acetate + phosphate | intracellular | 3.6.1.7 | SG1038 | -
MNXR9724_i: Acetate:CoA ligase (ADP-forming) | CoA + acetate + ATP <=> acetyl-CoA(4-) + ADP + phosphate | intracellular | 6.2.1.13 | SG2122 | -
MNXR353_i: acetaldehyde:NAD+ oxidoreductase (CoA-acetylating) | H(+) + NADH(2-) + acetyl-CoA(4-) <=> CoA + acetaldehyde + NAD(+) | intracellular | 1.2.1.10 | SG1372 | -
MNXR60456_i: enzyme N6-(dihydrolipoyl)lysine:NAD+ oxidoreductase | H(+) + NADH(2-) + Enzyme N6-(lipoyl)lysine <=> dihydrolipoylprotein + NAD(+) | intracellular | 1.8.1.4 | SG0469 or SG0876 or SG0877 or SG0467 or SG0468 | -
MNXR358_i: Acetyl-CoA:carbon-dioxide ligase (ADP-forming) | H(+) + malonyl-CoA(5-) + ADP + phosphate <=> acetyl-CoA(4-) + ATP + bicarbonate | intracellular | 6.4.1.2 | SG0152 or SG0153 or SG1617 or SG1927 | -
MNXR2772_i: (R)-S-Lactoylglutathione hydrolase | H(+) + (R)-lactate + glutathione <=> (R)-S-lactoylglutathionate(1-) + H2O | intracellular | 3.1.2.6 | SG0589 | -
MNXR35686_i: Succinate:ubiquinone oxidoreductase | succinate(2-) + Ubiquinone <=> Ubiquinol + fumarate(2-) | intracellular | 1.3.5.1 | SG0872 or SG0873 or SG0874 or SG0875 or SG1547 or SG1548 | -
MNXR2338_i: (S)-malate hydro-lyase (fumarate-forming) | H2O + fumarate(2-) <=> (S)-malate | intracellular | 4.2.1.2 | SG1462 | -

Genes: SG0467, SG2396, SG2397, SG0468, SG0469, SG1268, SG1438, SG1764, SG1429, SG0876, SG0877, SG2317, SG1462, SG0437, SG1607, SG1606, SG0589, SG0967, SG0988, SG1751, SG2122, SG1372, SG0152, SG0153, SG1617, SG1927, SG1038, SG0872, SG0873, SG0874, SG0875, SG1547, SG1548